A KEGG organism pathway
Organism: Pseudomonas sp. Os17 (Prokaryotes > Bacteria > other Gammaproteobacteria > Pseudomonas)
Genes are placed on KEGG's reference pathway by orthology. The organism may not use every step.

## Reactions
UDP-N-acetyl-alpha-D-glucosamine => UDP-N-acetyl-3-(1-carboxyvinyl)-D-glucosamine. Phosphoenolpyruvate + UDP-N-acetyl-alpha-D-glucosamine <=> UDP-N-acetyl-3-(1-carboxyvinyl)-D-glucosamine + Orthophosphate (R00660, EC 2.5.1.7). Catalysed by UDP-N-acetylglucosamine 1-carboxyvinyltransferase: POS17_0933.
UDP-N-acetyl-3-(1-carboxyvinyl)-D-glucosamine => UDP-N-acetylmuramate. UDP-N-acetylmuramate + NAD+ <=> UDP-N-acetyl-3-(1-carboxyvinyl)-D-glucosamine + NADH + H+ (R03191, EC 1.3.1.98). Catalysed by UDP-N-acetylmuramate dehydrogenase: murB (POS17_1796).
UDP-N-acetylmuramate => UDP-N-acetylmuramoyl-L-alanine. ATP + UDP-N-acetylmuramate + L-Alanine <=> ADP + Orthophosphate + UDP-N-acetylmuramoyl-L-alanine (R03193, EC 6.3.2.8). Catalysed by UDP-N-acetylmuramate--alanine ligase: murC (POS17_5040).
UDP-N-acetylmuramoyl-L-alanine => UDP-N-acetylmuramoyl-L-alanyl-D-glutamate. ATP + UDP-N-acetylmuramoyl-L-alanine + D-Glutamate <=> ADP + Orthophosphate + UDP-N-acetylmuramoyl-L-alanyl-D-glutamate (R02783, EC 6.3.2.9). Catalysed by UDP-N-acetylmuramoylalanine--D-glutamate ligase: murD (POS17_5043).
UDP-N-acetylmuramoyl-L-alanyl-gamma-D-glutamyl-L-lysine + D-Alanyl-D-alanine => UDPMurNAc(oyl-L-Ala-D-gamma-Glu-L-Lys-D-Ala-D-Ala). ATP + UDP-N-acetylmuramoyl-L-alanyl-gamma-D-glutamyl-L-lysine + D-Alanyl-D-alanine <=> ADP + Orthophosphate + UDPMurNAc(oyl-L-Ala-D-gamma-Glu-L-Lys-D-Ala-D-Ala) (R04573, EC 6.3.2.10). Catalysed by UDP-N-acetylmuramoyl-tripeptide--D-alanyl-D-alanine ligase: murF (POS17_5045).
UDPMurNAc(oyl-L-Ala-D-gamma-Glu-L-Lys-D-Ala-D-Ala) + di-trans,poly-cis-Undecaprenyl phosphate => MurAc(oyl-L-Ala-D-gamma-Glu-L-Lys-D-Ala-D-Ala)-diphospho-undecaprenol. UDPMurNAc(oyl-L-Ala-D-gamma-Glu-L-Lys-D-Ala-D-Ala) + di-trans,poly-cis-Undecaprenyl phosphate <=> UMP + MurAc(oyl-L-Ala-D-gamma-Glu-L-Lys-D-Ala-D-Ala)-diphospho-undecaprenol (R05629, EC 2.7.8.13). Catalysed by phospho-N-acetylmuramoyl-pentapeptide-transferase: mraY (POS17_5044).
MurAc(oyl-L-Ala-D-gamma-Glu-L-Lys-D-Ala-D-Ala)-diphospho-undecaprenol => Undecaprenyl-diphospho-N-acetylmuramoyl-(N-acetylglucosamine)-L-alanyl-gamma-D-glutamyl-L-lysyl-D-alanyl-D-alanine. MurAc(oyl-L-Ala-D-gamma-Glu-L-Lys-D-Ala-D-Ala)-diphospho-undecaprenol + UDP-N-acetyl-alpha-D-glucosamine <=> Undecaprenyl-diphospho-N-acetylmuramoyl-(N-acetylglucosamine)-L-alanyl-gamma-D-glutamyl-L-lysyl-D-alanyl-D-alanine + UDP (R05662, EC 2.4.1.227). Catalysed by UDP-N-acetylglucosamine--N-acetylmuramyl-(pentapeptide) pyrophosphoryl-undecaprenol N-acetylglucosamine transferase: murG (POS17_5041).
UDP-N-acetylmuramoyl-L-alanyl-D-glutamate => UDP-N-acetylmuramoyl-L-alanyl-gamma-D-glutamyl-meso-2,6-diaminopimelate. ATP + UDP-N-acetylmuramoyl-L-alanyl-D-glutamate + meso-2,6-Diaminoheptanedioate <=> ADP + Orthophosphate + UDP-N-acetylmuramoyl-L-alanyl-gamma-D-glutamyl-meso-2,6-diaminopimelate (R02788, EC 6.3.2.13). Catalysed by UDP-N-acetylmuramoyl-L-alanyl-D-glutamate--2,6-diaminopimelate ligase: murE (POS17_5046).
UDP-N-acetylmuramoyl-L-alanyl-gamma-D-glutamyl-meso-2,6-diaminopimelate + D-Alanyl-D-alanine => UDP-N-acetylmuramoyl-L-alanyl-D-glutamyl-6-carboxy-L-lysyl-D-alanyl-D-alanine. ATP + UDP-N-acetylmuramoyl-L-alanyl-gamma-D-glutamyl-meso-2,6-diaminopimelate + D-Alanyl-D-alanine <=> ADP + Orthophosphate + UDP-N-acetylmuramoyl-L-alanyl-D-glutamyl-6-carboxy-L-lysyl-D-alanyl-D-alanine (R04617, EC 6.3.2.10). Catalysed by UDP-N-acetylmuramoyl-tripeptide--D-alanyl-D-alanine ligase: murF.
UDP-N-acetylmuramoyl-L-alanyl-D-glutamyl-6-carboxy-L-lysyl-D-alanyl-D-alanine + di-trans,poly-cis-Undecaprenyl phosphate => Undecaprenyl-diphospho-N-acetylmuramoyl-L-alanyl-D-glutamyl-meso-2,6-diaminopimeloyl-D-alanyl-D-alanine. UDP-N-acetylmuramoyl-L-alanyl-D-glutamyl-6-carboxy-L-lysyl-D-alanyl-D-alanine + di-trans,poly-cis-Undecaprenyl phosphate <=> UMP + Undecaprenyl-diphospho-N-acetylmuramoyl-L-alanyl-D-glutamyl-meso-2,6-diaminopimeloyl-D-alanyl-D-alanine (R05630, EC 2.7.8.13). Catalysed by phospho-N-acetylmuramoyl-pentapeptide-transferase: mraY.
Undecaprenyl-diphospho-N-acetylmuramoyl-L-alanyl-D-glutamyl-meso-2,6-diaminopimeloyl-D-alanyl-D-alanine => Undecaprenyl-diphospho-N-acetylmuramoyl-(N-acetylglucosamine)-L-alanyl-D-glutamyl-meso-2,6-diaminopimeloyl-D-alanyl-D-alanine. Undecaprenyl-diphospho-N-acetylmuramoyl-L-alanyl-D-glutamyl-meso-2,6-diaminopimeloyl-D-alanyl-D-alanine + UDP-N-acetyl-alpha-D-glucosamine <=> Undecaprenyl-diphospho-N-acetylmuramoyl-(N-acetylglucosamine)-L-alanyl-D-glutamyl-meso-2,6-diaminopimeloyl-D-alanyl-D-alanine + UDP (R05032, EC 2.4.1.227). Catalysed by UDP-N-acetylglucosamine--N-acetylmuramyl-(pentapeptide) pyrophosphoryl-undecaprenol N-acetylglucosamine transferase: murG.
UDP-N-acetyl-3-(1-carboxyvinyl)-D-glucosamine => UDP-N-acetylmuramate. UDP-N-acetylmuramate + NADP+ <=> UDP-N-acetyl-3-(1-carboxyvinyl)-D-glucosamine + NADPH + H+ (R03192, EC 1.3.1.98). Catalysed by UDP-N-acetylmuramate dehydrogenase: murB.
D-Alanine <=> D-Alanyl-D-alanine. ATP + 2 D-Alanine <=> ADP + Orthophosphate + D-Alanyl-D-alanine (R01150, EC 6.3.2.4). Catalysed by D-alanine-D-alanine ligase: ddlA (POS17_5168), ddl (POS17_5039).
trans,trans-Farnesyl diphosphate => di-trans,poly-cis-Undecaprenyl diphosphate. trans,trans-Farnesyl diphosphate + 8 Isopentenyl diphosphate <=> di-trans,poly-cis-Undecaprenyl diphosphate + 8 Diphosphate (R06447, EC 2.5.1.31). Catalysed by undecaprenyl diphosphate synthase: POS17_1184.
di-trans,poly-cis-Undecaprenyl diphosphate => di-trans,poly-cis-Undecaprenyl phosphate. di-trans,poly-cis-Undecaprenyl diphosphate + H2O <=> di-trans,poly-cis-Undecaprenyl phosphate + Orthophosphate (R05627, EC 3.6.1.27). Catalysed by undecaprenyl-diphosphatase: uppP (POS17_3118); undecaprenyl-diphosphatase: POS17_5838.

## Other genes on the map
mtgA (POS17_5799): monofunctional biosynthetic peptidoglycan transglycosylase [K03814; EC 2.4.99.28]
POS17_0435: penicillin-binding protein 1A [K05366; EC 2.4.99.28, 3.4.16.4]
POS17_5225: penicillin-binding protein 1B [K05365; EC 2.4.99.28, 3.4.16.4]
mrdA_1 (POS17_4231): penicillin-binding protein 2 [K05515; EC 3.4.16.4]
mrdA_2 (POS17_5410): penicillin-binding protein 2 [K05515; EC 3.4.16.4]
POS17_5047: peptidoglycan glycosyltransferase [K03587; EC 3.4.16.4]
POS17_5406: D-alanyl-D-alanine carboxypeptidase [K07258; EC 3.4.16.4]
POS17_1897: D-alanyl-D-alanine carboxypeptidase/D-alanyl-D-alanine-endopeptidase [K07259; EC 3.4.16.4, 3.4.21.-]

The pathway described above: Peptidoglycan biosynthesis - Pseudomonas sp. Os17
KEGG pathway psos00550
Class: Metabolism > Glycan biosynthesis and metabolism

Peptidoglycan is a macromolecule made of long aminosugar strands cross-linked by short peptides. It forms the cell wall in bacteria surrounding the cytoplasmic membrane. The glycan strands are typically comprised of repeating N-acetylglucosamine (GlcNAc) and N-acetylmuramic acid (MurNAc) disaccharides. Each MurNAc is linked to a peptide of three to five amino acid residues. Disaccharide subunits are first assembled on the cytoplasmic side of the bacterial membrane on a polyisoprenoid anchor (lipid I and II). Polymerization of disaccharide subunits by transglycosylases and cross-linking of glycan strands by transpeptidases occur on the other side of the membrane. Bacterial cell wall biosynthesis inhibitors form a major class of antibiotics.
